A KEGG organism pathway
Organism: Cupriavidus necator H16 (Prokaryotes > Bacteria > Betaproteobacteria > Cupriavidus)
Projected from a reference pathway through KEGG orthologs, so not all of it need apply to this organism.

Reactions:
- E-Phenylitaconyl-CoA => (2S)-[(R)-Hydroxy(phenyl)methyl]succinyl-CoA. E-Phenylitaconyl-CoA + H2O <=> (2S)-[(R)-Hydroxy(phenyl)methyl]succinyl-CoA (R05599, EC 4.2.1.180). Catalysed by (E)-benzylidenesuccinyl-CoA hydratase: h16_B1905 (H16_B1905).
- Benzaldehyde => Benzoate. Benzaldehyde + NAD+ + H2O <=> Benzoate + NADH + H+ (R01419, EC 1.2.1.28). Catalysed by benzaldehyde dehydrogenase (NAD): h16_A1114 (H16_A1114), h16_A1772 (H16_A1772).
- Toluene => o-Cresol. Toluene + Oxygen + NADH + H+ <=> o-Cresol + NAD+ + H2O (R03560, EC 1.14.13.243). Catalysed by phenol/toluene 2-monooxygenase (NADH) P3/A3: poxD (H16_B0542); phenol/toluene 2-monooxygenase (NADH) P1/A1: poxB (H16_B0540); phenol/toluene 2-monooxygenase (NADH) P2/A2: poxC (H16_B0541); phenol/toluene 2-monooxygenase (NADH) P4/A4: poxE (H16_B0543); phenol/toluene 2-monooxygenase (NADH) P5/A5: poxF (H16_B0544); phenol/toluene 2-monooxygenase (NADH) P0/A0: poxA (H16_B0539).
- o-Cresol => 2,3-Dihydroxytoluene. o-Cresol + Oxygen + NADH + H+ <=> 2,3-Dihydroxytoluene + NAD+ + H2O (R03608, EC 1.14.13.243). Catalysed by phenol/toluene 2-monooxygenase (NADH) P3/A3: poxD; phenol/toluene 2-monooxygenase (NADH) P1/A1: poxB; phenol/toluene 2-monooxygenase (NADH) P2/A2: poxC; phenol/toluene 2-monooxygenase (NADH) P4/A4: poxE; phenol/toluene 2-monooxygenase (NADH) P5/A5: poxF; phenol/toluene 2-monooxygenase (NADH) P0/A0: poxA.
- 3-Hydroxybenzaldehyde => 3-Hydroxybenzoate. 3-Hydroxybenzaldehyde + NAD+ + H2O <=> 3-Hydroxybenzoate + NADH + H+ (R07667, EC 1.2.1.28). Catalysed by benzaldehyde dehydrogenase (NAD): h16_A1114, h16_A1772.
- 4-Hydroxybenzaldehyde => 4-Hydroxybenzoate. 4-Hydroxybenzaldehyde + NAD+ + H2O <=> 4-Hydroxybenzoate + NADH + H+ (R01293, EC 1.2.1.28). Catalysed by benzaldehyde dehydrogenase (NAD): h16_A1114, h16_A1772.
- 4-Methylcatechol => 3-Methyl-cis,cis-hexadienedioate. 4-Methylcatechol + Oxygen <=> 3-Methyl-cis,cis-hexadienedioate (R05299, EC 1.13.11.1). Catalysed by catechol 1,2-dioxygenase: pcaH2 (H16_A0633), catA (H16_A1964).
- 3-Methyl-cis,cis-hexadienedioate => 4-Methylmuconolactone. 4-Methylmuconolactone <=> 3-Methyl-cis,cis-hexadienedioate (R05300, EC 5.5.1.1). Catalysed by muconate cycloisomerase: catB3 (H16_A1966), catB4 (H16_B0536), catB2 (PHG394), catB1 (PHG405).
- 4-Methylmuconolactone <=> 3-Methylmuconolactone (R04510, EC 5.4.99.14). Catalysed by 4-carboxymethyl-4-methylbutenolide mutase: mmlI (PHG385).
- 3-Methyl-cis,cis-hexadienedioate <=> 3-Methylmuconolactone (R09229, EC 5.5.1.1). Catalysed by muconate cycloisomerase: catB3, catB4, catB2, catB1.
- 3-Chloro-2-methyldienelactone => 3-Chloro-2-methylmaleylacetate. 3-Chloro-2-methyldienelactone + H2O <=> 3-Chloro-2-methylmaleylacetate (R09220, EC 3.1.1.45). Catalysed by carboxymethylenebutenolidase: h16_A2215 (H16_A2215), h16_A2739 (H16_A2739), h16_A3488 (H16_A3488), h16_B0175 (H16_B0175).
- 2-Chloro-5-methyl-cis-dienelactone => 2-Chloro-5-methylmaleylacetate. 2-Chloro-5-methyl-cis-dienelactone + H2O <=> 2-Chloro-5-methylmaleylacetate (R09222, EC 3.1.1.45). Catalysed by carboxymethylenebutenolidase: h16_A2215, h16_A2739, h16_A3488, h16_B0175.
- 2-Chloro-5-methylmaleylacetate => 5-Methylmaleylacetate. 2-Chloro-5-methylmaleylacetate + NADH + H+ <=> 5-Methylmaleylacetate + NAD+ + Hydrochloric acid (R09223, EC 1.3.1.32). Catalysed by maleylacetate reductase: h16_A1786 (H16_A1786), pcpE (H16_B0970).
- 5-Methylmaleylacetate => 2-Methyl-3-oxoadipate. 5-Methylmaleylacetate + NADH + H+ <=> 2-Methyl-3-oxoadipate + NAD+ (R09224, EC 1.3.1.32). Catalysed by maleylacetate reductase: h16_A1786, pcpE.

Name of this pathway: Toluene degradation - Cupriavidus necator H16
KEGG pathway reh00623
Class: Metabolism > Xenobiotics biodegradation and metabolism
